One subsystem of AGORA2 Escherichia coli PA8, a genome-scale metabolic model of Escherichia coli PA8, version 2.01: 1129 reactions (part 3 of 5).

444. Glucuronate transport in via proton symport Dihydroxyvoriconazole Glucuronide, periplasmatic
   Dihydroxyvoriconazole Glucuronide [periplasm] + H+ [periplasm] => Dihydroxyvoriconazole Glucuronide [cytosol] + H+ [cytosol]

445. beta-glucuronidase reaction product export Dihydroxyvoriconazole, periplasmatic
   Dihydroxyvoriconazole [cytosol] => Dihydroxyvoriconazole [periplasm]

446. Dihydroxyvoriconazole diffusion extracellular to periplasm
   Dihydroxyvoriconazole [extracellular space] <=> Dihydroxyvoriconazole [periplasm]

447. 2-deoxy-D-ribose diffusion extracellular to periplasm
   2-deoxy-D-ribose [extracellular space] <=> 2-deoxy-D-ribose [periplasm]

448. Deoxyribose transport via ABC system, periplasmatic
   ATP [cytosol] + 2-deoxy-D-ribose [periplasm] + H2O [cytosol] => ADP [cytosol] + 2-deoxy-D-ribose [cytosol] + H+ [cytosol] + phosphate [cytosol]

449. Deoxyuridine diffusion extracellular to periplasm
   Deoxyuridine [extracellular space] <=> Deoxyuridine [periplasm]

450. deoxyuridine transport in via proton symport, periplasmatic
   Deoxyuridine [periplasm] + H+ [periplasm] => Deoxyuridine [cytosol] + H+ [cytosol]

451. Dextrorphan O-Glucuronide diffusion extracellular to periplasm
   Dextrorphan O-Glucuronide [extracellular space] <=> Dextrorphan O-Glucuronide [periplasm]

452. Glucuronate transport in via proton symport Dextrorphan O-Glucuronide, periplasmatic
   Dextrorphan O-Glucuronide [periplasm] + H+ [periplasm] => Dextrorphan O-Glucuronide [cytosol] + H+ [cytosol]

453. beta-glucuronidase reaction product export Dextrorphan, periplasmatic
   Dextrorphan [cytosol] => Dextrorphan [periplasm]

454. Dextrorphan diffusion extracellular to periplasm
   Dextrorphan [extracellular space] <=> Dextrorphan [periplasm]

455. Efavirenz Glucuronide diffusion extracellular to periplasm
   Efavirenz Glucuronide [extracellular space] <=> Efavirenz Glucuronide [periplasm]

456. Glucuronate transport in via proton symport Efavirenz Glucuronide, periplasmatic
   Efavirenz Glucuronide [periplasm] + H+ [periplasm] => Efavirenz Glucuronide [cytosol] + H+ [cytosol]

457. beta-glucuronidase reaction product export Efavirenz, periplasmatic
   Efavirenz [cytosol] => Efavirenz [periplasm]

458. Efavirenz diffusion extracellular to periplasm
   Efavirenz [extracellular space] <=> Efavirenz [periplasm]

459. Eltrombopag Glucuronide (M2) diffusion extracellular to periplasm
   Eltrombopag Glucuronide (M2) [extracellular space] <=> Eltrombopag Glucuronide (M2) [periplasm]

460. Glucuronate transport in via proton symport Eltrombopag Glucuronide (M2), periplasmatic
   Eltrombopag Glucuronide (M2) [periplasm] + H+ [periplasm] => Eltrombopag Glucuronide (M2) [cytosol] + H+ [cytosol]

461. Eltrombopag M3 (Glucuronide Conjugate) diffusion extracellular to periplasm
   Eltrombopag M3 (Glucuronide Conjugate) [extracellular space] <=> Eltrombopag M3 (Glucuronide Conjugate) [periplasm]

462. Glucuronate transport in via proton symport Eltrombopag M3 (Glucuronide Conjugate), periplasmatic
   Eltrombopag M3 (Glucuronide Conjugate) [periplasm] + H+ [periplasm] => Eltrombopag M3 (Glucuronide Conjugate) [cytosol] + H+ [cytosol]

463. Eltrombopag M4 (Glucuronide Conjugate) diffusion extracellular to periplasm
   Eltrombopag M4 (Glucuronide Conjugate) [extracellular space] <=> Eltrombopag M4 (Glucuronide Conjugate) [periplasm]

464. Glucuronate transport in via proton symport Eltrombopag M4 (Glucuronide Conjugate), periplasmatic
   Eltrombopag M4 (Glucuronide Conjugate) [periplasm] + H+ [periplasm] => Eltrombopag M4 (Glucuronide Conjugate) [cytosol] + H+ [cytosol]

465. beta-glucuronidase reaction product export Eltrombopag, periplasmatic
   Eltrombopag [cytosol] => Eltrombopag [periplasm]

466. Eltrombopag diffusion extracellular to periplasm
   Eltrombopag [extracellular space] <=> Eltrombopag [periplasm]

467. 17beta-estradiol 3-glucosiduronic acid diffusion extracellular to periplasm
   17beta-estradiol 3-glucosiduronic acid [extracellular space] <=> 17beta-estradiol 3-glucosiduronic acid [periplasm]

468. Glucuronate transport in via proton symport estradiol-17-glucuronide, periplasmatic
   17beta-estradiol 3-glucosiduronic acid [periplasm] + H+ [periplasm] => 17beta-estradiol 3-glucosiduronic acid [cytosol] + H+ [cytosol]

469. beta-glucuronidase reaction product export estradiol, periplasmatic
   Estradiol c [cytosol] => Estradiol c [periplasm]

470. estradiol diffusion extracellular to periplasm
   Estradiol c [extracellular space] <=> Estradiol c [periplasm]

471. 16-Glucuronide-estriol diffusion extracellular to periplasm
   16-Glucuronide-estriol [extracellular space] <=> 16-Glucuronide-estriol [periplasm]

472. Glucuronate transport in via proton symport estriol-16-glucuronide, periplasmatic
   16-Glucuronide-estriol [periplasm] + H+ [periplasm] => 16-Glucuronide-estriol [cytosol] + H+ [cytosol]

473. beta-glucuronidase reaction product export estriol, periplasmatic
   Estriol c [cytosol] => Estriol c [periplasm]

474. estriol diffusion extracellular to periplasm
   Estriol c [extracellular space] <=> Estriol c [periplasm]

475. estrone 3-glucosiduronic acid diffusion extracellular to periplasm
   estrone 3-glucosiduronic acid [extracellular space] <=> estrone 3-glucosiduronic acid [periplasm]

476. Glucuronate transport in via proton symport Estrone-3-glucuronide, periplasmatic
   estrone 3-glucosiduronic acid [periplasm] + H+ [periplasm] => estrone 3-glucosiduronic acid [cytosol] + H+ [cytosol]

477. estrone diffusion extracellular to periplasm
   Estrone cytosol [extracellular space] <=> Estrone cytosol [periplasm]

478. beta-glucuronidase reaction product export estrone, periplasmatic
   Estrone cytosol [cytosol] => Estrone cytosol [periplasm]

479. etha[c] diffusion extracellular to periplasm
   Ethanolamine [extracellular space] <=> Ethanolamine [periplasm]

480. Ethanolamine transport in via proton symport, periplasmatic
   Ethanolamine [periplasm] + H+ [periplasm] => Ethanolamine [cytosol] + H+ [cytosol]

481. ethanesulfonate diffusion extracellular to periplasm
   ethanesulfonate [extracellular space] <=> ethanesulfonate [periplasm]

482. ethanesulfonate transport via ABC system, periplasmatic
   ATP [cytosol] + ethanesulfonate [periplasm] + H2O [cytosol] => ADP [cytosol] + ethanesulfonate [cytosol] + H+ [cytosol] + phosphate [cytosol]

483. ethanol diffusion extracellular to periplasm
   Ethanol [extracellular space] <=> Ethanol [periplasm]

484. ethanol reversible transport via proton symport, periplasmatic
   Ethanol [periplasm] + H+ [periplasm] <=> Ethanol [cytosol] + H+ [cytosol]

485. Ezetimibe Glucuronide diffusion extracellular to periplasm
   Ezetimibe Glucuronide [extracellular space] <=> Ezetimibe Glucuronide [periplasm]

486. Glucuronate transport in via proton symport Ezetimibe Glucuronide, periplasmatic
   Ezetimibe Glucuronide [periplasm] + H+ [periplasm] => Ezetimibe Glucuronide [cytosol] + H+ [cytosol]

487. beta-glucuronidase reaction product export Ezetimibe, periplasmatic
   Ezetimibe [cytosol] => Ezetimibe [periplasm]

488. Ezetimibe diffusion extracellular to periplasm
   Ezetimibe [extracellular space] <=> Ezetimibe [periplasm]

489. formaldehyde diffusion extracellular to periplasm
   formaldehyde [extracellular space] <=> formaldehyde [periplasm]

490. Free Diffusion, periplasmatic
   formaldehyde [periplasm] <=> formaldehyde [cytosol]

491. 5-Fluorocytosine diffusion extracellular to periplasm
   5-Fluorocytosine [extracellular space] <=> 5-Fluorocytosine [periplasm]

492. 5-fluorocytosine transport via Faciliated Diffusion, periplasmatic
   5-Fluorocytosine [periplasm] <=> 5-Fluorocytosine [cytosol]

493. Fe2+ diffusion extracellular to periplasm
   Fe2+ [extracellular space] <=> Fe2+ [periplasm]

494. iron (II) transport via ABC system, periplasmatic
   ATP [cytosol] + Fe2+ [periplasm] + H2O [cytosol] => ADP [cytosol] + Fe2+ [cytosol] + H+ [cytosol] + phosphate [cytosol]

495. Fe3+ diffusion extracellular to periplasm
   Fe3+ [extracellular space] <=> Fe3+ [periplasm]

496. iron (III) transport via ABC system, periplasmatic, EC 3.6.3.30
   ATP [cytosol] + Fe3+ [periplasm] + H2O [cytosol] => ADP [cytosol] + Fe3+ [cytosol] + H+ [cytosol] + phosphate [cytosol]

497. iron III transport, periplasmatic
   Fe3+ [periplasm] => Fe3+ [cytosol]

498. Ferrichrome diffusion extracellular to periplasm
   Ferrichrome [extracellular space] <=> Ferrichrome [periplasm]

499. Ferrichrome transport via ABC module, periplasmatic, EC 3.6.3.34
   ATP [cytosol] + Ferrichrome [periplasm] + H2O [cytosol] => ADP [cytosol] + Ferrichrome [cytosol] + H+ [cytosol] + phosphate [cytosol]

500. Folate secretion, periplasmatic
   Folate [cytosol] => Folate [periplasm]

501. Folate diffusion extracellular to periplasm
   Folate [extracellular space] <=> Folate [periplasm]

502. Formate diffusion extracellular to periplasm
   Formate [extracellular space] <=> Formate [periplasm]

503. formate transport in via proton symport, periplasmatic
   Formate [periplasm] + H+ [periplasm] <=> Formate [cytosol] + H+ [cytosol]

504. D-Fructuronate diffusion extracellular to periplasm
   D-Fructuronate [extracellular space] <=> D-Fructuronate [periplasm]

505. D-fructuronate transport via proton symport, reversible, periplasmatic
   D-Fructuronate [periplasm] + H+ [periplasm] <=> D-Fructuronate [cytosol] + H+ [cytosol]

506. D-Fructose diffusion extracellular to periplasm
   D-Fructose [extracellular space] <=> D-Fructose [periplasm]

507. D-fructose transport via PEP:Pyr PTS, periplasmatic
   D-Fructose [periplasm] + Phosphoenolpyruvate [cytosol] => D-Fructose 1-phosphate [cytosol] + Pyruvate [cytosol]

508. L-Fucose 1-phosphate diffusion extracellular to periplasm
   L-Fucose 1-phosphate [extracellular space] <=> L-Fucose 1-phosphate [periplasm]

509. Fucose 1-phosphate transport via phosphate antiport, periplasmatic
   L-Fucose 1-phosphate [periplasm] + 2 phosphate [cytosol] <=> L-Fucose 1-phosphate [cytosol] + 2 phosphate [periplasm]

510. Fumarate diffusion extracellular to periplasm
   Fumarate [extracellular space] <=> Fumarate [periplasm]

511. Fumarate transport via proton symport (2 H), periplasmatic
   Fumarate [periplasm] + 2 H+ [periplasm] => Fumarate [cytosol] + 2 H+ [cytosol]

512. Fumarate transport via diffusion, periplasmatic
   Fumarate [cytosol] <=> Fumarate [periplasm]

513. fumarate irreversible transport via symport, periplasmatic
   Fumarate [periplasm] + H+ [periplasm] => Fumarate [cytosol] + H+ [cytosol]

514. fluvstatin-glucuronide diffusion extracellular to periplasm
   fluvstatin-glucuronide [extracellular space] <=> fluvstatin-glucuronide [periplasm]

515. Glucuronate transport in via proton symport fluvstatin-glucuronide, periplasmatic
   fluvstatin-glucuronide [periplasm] + H+ [periplasm] => fluvstatin-glucuronide [cytosol] + H+ [cytosol]

516. des-isopropyl-dihydro-fluvastatin-tetranor-glucuronide diffusion extracellular to periplasm
   des-isopropyl-dihydro-fluvastatin-tetranor-glucuronide [extracellular space] <=> des-isopropyl-dihydro-fluvastatin-tetranor-glucuronide [periplasm]

517. Glucuronate transport in via proton symport des-isopropyl-dihydro-fluvastatin-tetranor-glucuronide, periplasmatic
   des-isopropyl-dihydro-fluvastatin-tetranor-glucuronide [periplasm] + H+ [periplasm] => des-isopropyl-dihydro-fluvastatin-tetranor-glucuronide [cytosol] + H+ [cytosol]

518. beta-glucuronidase reaction product export des-isopropyl-dihydro-fluvastatin-tetranor, periplasmatic
   des-isopropyl-dihydro-fluvastatin-tetranor [cytosol] => des-isopropyl-dihydro-fluvastatin-tetranor [periplasm]

519. des-isopropyl-dihydro-fluvastatin-tetranor diffusion extracellular to periplasm
   des-isopropyl-dihydro-fluvastatin-tetranor [extracellular space] <=> des-isopropyl-dihydro-fluvastatin-tetranor [periplasm]

520. beta-glucuronidase reaction product export fluvastatin, periplasmatic
   fluvastatin [cytosol] => fluvastatin [periplasm]

521. fluvastatin diffusion extracellular to periplasm
   fluvastatin [extracellular space] <=> fluvastatin [periplasm]

522. D-Glucose 6-phosphate diffusion extracellular to periplasm
   D-Glucose 6-phosphate [extracellular space] <=> D-Glucose 6-phosphate [periplasm]

523. Glucose-6-phosphate transport via phosphate antiport, periplasmatic
   D-Glucose 6-phosphate [periplasm] + 2 phosphate [cytosol] => D-Glucose 6-phosphate [cytosol] + 2 phosphate [periplasm]

524. D-Galactonate diffusion extracellular to periplasm
   D-Galactonate [extracellular space] <=> D-Galactonate [periplasm]

525. D-galactonate transport via proton symport, reversible, periplasmatic
   D-Galactonate [periplasm] + H+ [periplasm] <=> D-Galactonate [cytosol] + H+ [cytosol]

526. D-Galactarate diffusion extracellular to periplasm
   D-Galactarate [extracellular space] <=> D-Galactarate [periplasm]

527. galactarate transport in via proton symport, periplasmatic
   D-Galactarate [periplasm] + H+ [periplasm] <=> D-Galactarate [cytosol] + H+ [cytosol]

528. galactitol diffusion extracellular to periplasm
   galactitol [extracellular space] <=> galactitol [periplasm]

529. Galactitol transport via PEP:Pyr PTS, periplasmatic
   galactitol [periplasm] + Phosphoenolpyruvate [cytosol] => Galactitol 1-phosphate [cytosol] + Pyruvate [cytosol]

530. galacturonate transport in via proton symport, periplasmatic
   D-Galacturonate [cytosol] + H+ [cytosol] <=> D-Galacturonate [periplasm] + H+ [periplasm]

531. D-Galacturonate diffusion extracellular to periplasm
   D-Galacturonate [extracellular space] <=> D-Galacturonate [periplasm]

532. D-Galactose diffusion extracellular to periplasm
   D-Galactose [extracellular space] <=> D-Galactose [periplasm]

533. D-galactose transport via ABC system, periplasmatic, EC 3.6.3.17
   ATP [cytosol] + D-Galactose [periplasm] + H2O [cytosol] => ADP [cytosol] + D-Galactose [cytosol] + H+ [cytosol] + phosphate [cytosol]

534. Galactose Transport (Uniport), periplasmatic
   D-Galactose [periplasm] <=> D-Galactose [cytosol]

535. D-Galactose Transport via Proton Symport, periplasmatic
   D-Galactose [periplasm] + 2 H+ [periplasm] => D-Galactose [cytosol] + 2 H+ [cytosol]

536. D-Glucosamine diffusion extracellular to periplasm
   D-Glucosamine [extracellular space] <=> D-Glucosamine [periplasm]

537. D-glucosamine transport via PEP:Pyr PTS, periplasmatic
   D-Glucosamine [periplasm] + Phosphoenolpyruvate [cytosol] => D-Glucosamine 6-phosphate [cytosol] + Pyruvate [cytosol]

538. gamma-butyrobetaine transport, periplasmatic
   gamma-butyrobetaine [cytosol] => gamma-butyrobetaine [periplasm]

539. glucuronide-conjugate of 3-methoxy-acetaminophen diffusion extracellular to periplasm
   glucuronide-conjugate of 3-methoxy-acetaminophen [extracellular space] <=> glucuronide-conjugate of 3-methoxy-acetaminophen [periplasm]

540. Glucuronate transport in via proton symport glucuronide-conjugate of 3-methoxy-acetaminophen, periplasmatic
   glucuronide-conjugate of 3-methoxy-acetaminophen [periplasm] + H+ [periplasm] => glucuronide-conjugate of 3-methoxy-acetaminophen [cytosol] + H+ [cytosol]

541. D-gluconate diffusion extracellular to periplasm
   D-gluconate [extracellular space] <=> D-gluconate [periplasm]

542. D-gluconate transport via proton symport, reversible, periplasmatic
   D-gluconate [periplasm] + H+ [periplasm] <=> D-gluconate [cytosol] + H+ [cytosol]

543. D-glucarate(2-) diffusion extracellular to periplasm
   D-glucarate(2-) [extracellular space] <=> D-glucarate(2-) [periplasm]

544. glucarate transport in via proton symport, periplasmatic
   D-glucarate(2-) [periplasm] + H+ [periplasm] <=> D-glucarate(2-) [cytosol] + H+ [cytosol]

545. D-glucuronate diffusion extracellular to periplasm
   D-glucuronate [extracellular space] <=> D-glucuronate [periplasm]

546. glucuronate transport in via proton symport, periplasmatic
   D-glucuronate [periplasm] + H+ [periplasm] <=> D-glucuronate [cytosol] + H+ [cytosol]

547. D-glucose diffusion extracellular to periplasm
   D-glucose [extracellular space] <=> D-glucose [periplasm]

548. D-glucose transport via ABC system, periplasmatic, EC 3.6.3.17
   ATP [cytosol] + D-glucose [periplasm] + H2O [cytosol] => ADP [cytosol] + D-glucose [cytosol] + H+ [cytosol] + phosphate [cytosol]

549. D-glucose transport via PEP:Pyr PTS, periplasmatic
   D-glucose [periplasm] + Phosphoenolpyruvate [cytosol] => D-Glucose 6-phosphate [cytosol] + Pyruvate [cytosol]

550. L-glutamine diffusion extracellular to periplasm
   L-glutamine [extracellular space] <=> L-glutamine [periplasm]

551. L-glutamine transport via ABC system, periplasmatic, EC 3.6.3.21
   ATP [cytosol] + L-glutamine [periplasm] + H2O [cytosol] => ADP [cytosol] + L-glutamine [cytosol] + H+ [cytosol] + phosphate [cytosol]

552. L-glutamine reversible transport via proton symport, periplasmatic
   L-glutamine [periplasm] + H+ [periplasm] <=> L-glutamine [cytosol] + H+ [cytosol]

553. Galantamine Glucuronide diffusion extracellular to periplasm
   Galantamine Glucuronide [extracellular space] <=> Galantamine Glucuronide [periplasm]

554. Glucuronate transport in via proton symport Galantamine Glucuronide, periplasmatic
   Galantamine Glucuronide [periplasm] + H+ [periplasm] => Galantamine Glucuronide [cytosol] + H+ [cytosol]

555. beta-glucuronidase reaction product export Galantamine, periplasmatic
   Galantamine [cytosol] => Galantamine [periplasm]

556. Galantamine diffusion extracellular to periplasm
   Galantamine [extracellular space] <=> Galantamine [periplasm]

557. L-glutamate diffusion extracellular to periplasm
   L-glutamate [extracellular space] <=> L-glutamate [periplasm]

558. L-glutamate transport via ABC system, periplasmatic, EC 3.6.3.21
   ATP [cytosol] + L-glutamate [periplasm] + H2O [cytosol] => ADP [cytosol] + L-glutamate [cytosol] + H+ [cytosol] + phosphate [cytosol]

559. L-glutamate transport in via proton symport, periplasmatic
   L-glutamate [periplasm] + H+ [periplasm] => L-glutamate [cytosol] + H+ [cytosol]

560. Major Facilitator (Mfs) Tcdb:2.A.18.6.3, periplasmatic
   L-glutamate [periplasm] + Sodium [periplasm] => L-glutamate [cytosol] + Sodium [cytosol]

561. Glycyl-L-asparagine diffusion extracellular to periplasm
   Glycyl-L-asparagine [extracellular space] <=> Glycyl-L-asparagine [periplasm]

562. Glycyl-L-asparagine transport via ABC system, periplasmatic
   ATP [cytosol] + Glycyl-L-asparagine [periplasm] + H2O [cytosol] => ADP [cytosol] + Glycyl-L-asparagine [cytosol] + H+ [cytosol] + phosphate [cytosol]

563. Glycyl-L-aspartate diffusion extracellular to periplasm
   Glycyl-L-aspartate [extracellular space] <=> Glycyl-L-aspartate [periplasm]

564. Glycyl-L-aspartate transport via ABC system, periplasmatic
   ATP [cytosol] + Glycyl-L-aspartate [periplasm] + H2O [cytosol] => ADP [cytosol] + Glycyl-L-aspartate [cytosol] + H+ [cytosol] + phosphate [cytosol]

565. glycine betaine diffusion extracellular to periplasm
   glycine betaine [extracellular space] <=> glycine betaine [periplasm]

566. Glycine betaine transport via ABC system, periplasmatic
   ATP [cytosol] + glycine betaine [periplasm] + H2O [cytosol] => ADP [cytosol] + glycine betaine [cytosol] + H+ [cytosol] + phosphate [cytosol]

567. Glycine betaine transport via proton symport, reversible, periplasmatic
   glycine betaine [periplasm] + H+ [periplasm] <=> glycine betaine [cytosol] + H+ [cytosol]

568. Glycerol 3-phosphate diffusion extracellular to periplasm
   Glycerol 3-phosphate [extracellular space] <=> Glycerol 3-phosphate [periplasm]

569. sn-Glycerol 3-phosphate transport via ABC system, periplasmatic, EC 3.6.3.20
   ATP [cytosol] + Glycerol 3-phosphate [periplasm] + H2O [cytosol] => ADP [cytosol] + Glycerol 3-phosphate [cytosol] + H+ [cytosol] + phosphate [cytosol]

570. glycerol-3-phosphate transport in via proton symport irreversible, periplasmatic
   Glycerol 3-phosphate [periplasm] + H+ [periplasm] => Glycerol 3-phosphate [cytosol] + H+ [cytosol]

571. Gly-Cys diffusion extracellular to periplasm
   Gly-Cys [extracellular space] <=> Gly-Cys [periplasm]

572. Gly-Cys ABC transporter, periplasmatic
   ATP [cytosol] + Gly-Cys [periplasm] + H2O [cytosol] => ADP [cytosol] + Gly-Cys [cytosol] + H+ [cytosol] + phosphate [cytosol]

573. Glycerol diffusion extracellular to periplasm
   Glycerol [extracellular space] <=> Glycerol [periplasm]

574. Glycerol Transport via Channel, periplasmatic
   Glycerol [cytosol] <=> Glycerol [periplasm]

575. Glycyl-L-glutamine diffusion extracellular to periplasm
   Glycyl-L-glutamine [extracellular space] <=> Glycyl-L-glutamine [periplasm]

576. Glycyl-L-glutamine transport via ABC system, periplasmatic
   ATP [cytosol] + Glycyl-L-glutamine [periplasm] + H2O [cytosol] => ADP [cytosol] + Glycyl-L-glutamine [cytosol] + H+ [cytosol] + phosphate [cytosol]

577. Glycyl-L-glutamate diffusion extracellular to periplasm
   Glycyl-L-glutamate [extracellular space] <=> Glycyl-L-glutamate [periplasm]

578. Glycyl-L-glutamate transport via ABC system, periplasmatic
   ATP [cytosol] + Glycyl-L-glutamate [periplasm] + H2O [cytosol] => ADP [cytosol] + Glycyl-L-glutamate [cytosol] + H+ [cytosol] + phosphate [cytosol]

579. Glycylleucine diffusion extracellular to periplasm
   Glycylleucine [extracellular space] <=> Glycylleucine [periplasm]

580. Transport of Glycylleucine by the Apical Pept1 Amino Acid Transporters, periplasmatic
   Glycylleucine [periplasm] + H+ [periplasm] => Glycylleucine [cytosol] + H+ [cytosol]

581. Glycyl-L-methionine diffusion extracellular to periplasm
   Glycyl-L-methionine [extracellular space] <=> Glycyl-L-methionine [periplasm]

582. Glycyl-L-methionine transport via ABC system, periplasmatic
   ATP [cytosol] + Glycyl-L-methionine [periplasm] + H2O [cytosol] => ADP [cytosol] + Glycyl-L-methionine [cytosol] + H+ [cytosol] + phosphate [cytosol]

583. Glycylphenylalanine diffusion extracellular to periplasm
   Glycylphenylalanine [extracellular space] <=> Glycylphenylalanine [periplasm]

584. Glycyl-L-phenylalanine transport via ABC system, periplasmatic
   ATP [cytosol] + Glycylphenylalanine [periplasm] + H2O [cytosol] => ADP [cytosol] + Glycylphenylalanine [cytosol] + H+ [cytosol] + phosphate [cytosol]

585. Glycylproline diffusion extracellular to periplasm
   Glycylproline [extracellular space] <=> Glycylproline [periplasm]

586. Glycyl-L-proline transport via ABC system, periplasmatic
   ATP [cytosol] + Glycylproline [periplasm] + H2O [cytosol] => ADP [cytosol] + Glycylproline [cytosol] + H+ [cytosol] + phosphate [cytosol]

587. Glycyl-L-tyrosine diffusion extracellular to periplasm
   Glycyl-L-tyrosine [extracellular space] <=> Glycyl-L-tyrosine [periplasm]

588. Glycyl-L-tyrosine transport via ABC system, periplasmatic
   ATP [cytosol] + Glycyl-L-tyrosine [periplasm] + H2O [cytosol] => ADP [cytosol] + Glycyl-L-tyrosine [cytosol] + H+ [cytosol] + phosphate [cytosol]

589. Glycine diffusion extracellular to periplasm
   Glycine [extracellular space] <=> Glycine [periplasm]

590. Glycine Reversible Transport via Proton Symport, periplasmatic
   Glycine [periplasm] + H+ [periplasm] <=> Glycine [cytosol] + H+ [cytosol]

591. Gemfibrozil 1-O-Beta-Glucuronide diffusion extracellular to periplasm
   Gemfibrozil 1-O-Beta-Glucuronide [extracellular space] <=> Gemfibrozil 1-O-Beta-Glucuronide [periplasm]

592. Glucuronate transport in via proton symport Gemfibrozil 1-O-Beta-Glucuronide, periplasmatic
   Gemfibrozil 1-O-Beta-Glucuronide [periplasm] + H+ [periplasm] => Gemfibrozil 1-O-Beta-Glucuronide [cytosol] + H+ [cytosol]

593. M3 Glucuronide diffusion extracellular to periplasm
   M3 Glucuronide [extracellular space] <=> M3 Glucuronide [periplasm]

594. Glucuronate transport in via proton symport M3 Glucuronide, periplasmatic
   M3 Glucuronide [periplasm] + H+ [periplasm] => M3 Glucuronide [cytosol] + H+ [cytosol]

595. beta-glucuronidase reaction product export Gemfibrozil M3 (Benzoic Acid Metabolite), periplasmatic
   Gemfibrozil M3 (Benzoic Acid Metabolite) [cytosol] => Gemfibrozil M3 (Benzoic Acid Metabolite) [periplasm]

596. Gemfibrozil M3 (Benzoic Acid Metabolite) diffusion extracellular to periplasm
   Gemfibrozil M3 (Benzoic Acid Metabolite) [extracellular space] <=> Gemfibrozil M3 (Benzoic Acid Metabolite) [periplasm]

597. M2 Glucuronide diffusion extracellular to periplasm
   M2 Glucuronide [extracellular space] <=> M2 Glucuronide [periplasm]

598. Glucuronate transport in via proton symport M2 Glucuronide, periplasmatic
   M2 Glucuronide [periplasm] + H+ [periplasm] => M2 Glucuronide [cytosol] + H+ [cytosol]

599. beta-glucuronidase reaction product export Gemfibrozil M2 (Benzyl Alcohol Metabolite), periplasmatic
   Gemfibrozil M2 (Benzyl Alcohol Metabolite) [cytosol] => Gemfibrozil M2 (Benzyl Alcohol Metabolite) [periplasm]

600. Gemfibrozil M2 (Benzyl Alcohol Metabolite) diffusion extracellular to periplasm
   Gemfibrozil M2 (Benzyl Alcohol Metabolite) [extracellular space] <=> Gemfibrozil M2 (Benzyl Alcohol Metabolite) [periplasm]

601. M1 Glucuronide diffusion extracellular to periplasm
   M1 Glucuronide [extracellular space] <=> M1 Glucuronide [periplasm]

602. Glucuronate transport in via proton symport M1 Glucuronide, periplasmatic
   M1 Glucuronide [periplasm] + H+ [periplasm] => M1 Glucuronide [cytosol] + H+ [cytosol]

603. beta-glucuronidase reaction product export Gemfibrozil M1 (4-Ring Hydroxylated Metabolite), periplasmatic
   Gemfibrozil M1 (4-Ring Hydroxylated Metabolite) [cytosol] => Gemfibrozil M1 (4-Ring Hydroxylated Metabolite) [periplasm]

604. Gemfibrozil M1 (4-Ring Hydroxylated Metabolite) diffusion extracellular to periplasm
   Gemfibrozil M1 (4-Ring Hydroxylated Metabolite) [extracellular space] <=> Gemfibrozil M1 (4-Ring Hydroxylated Metabolite) [periplasm]

605. beta-glucuronidase reaction product export Gemfibrozil, periplasmatic
   Gemfibrozil [cytosol] => Gemfibrozil [periplasm]

606. Gemfibrozil diffusion extracellular to periplasm
   Gemfibrozil [extracellular space] <=> Gemfibrozil [periplasm]

607. Guanosine diffusion extracellular to periplasm
   Guanosine [extracellular space] <=> Guanosine [periplasm]

608. Guanosine Transport in via Proton Symport Reversible, periplasmatic
   Guanosine [periplasm] + H+ [periplasm] <=> Guanosine [cytosol] + H+ [cytosol]

609. glucuronide-thiomethyl-acetaminophen conjugate diffusion extracellular to periplasm
   glucuronide-thiomethyl-acetaminophen conjugate [extracellular space] <=> glucuronide-thiomethyl-acetaminophen conjugate [periplasm]

610. Glucuronate transport in via proton symport glucuronide-thiomethyl-acetaminophen conjugate, periplasmatic
   glucuronide-thiomethyl-acetaminophen conjugate [periplasm] + H+ [periplasm] => glucuronide-thiomethyl-acetaminophen conjugate [cytosol] + H+ [cytosol]

611. Water diffusion extracellular to periplasm
   H2O [extracellular space] <=> H2O [periplasm]

612. H2O Transport via Diffusion, periplasmatic
   H2O [periplasm] <=> H2O [cytosol]

613. hydrogen transport, periplasmatic
   Hydrogen [cytosol] <=> Hydrogen [periplasm]

614. Hydrogen diffusion extracellular to periplasm
   Hydrogen [extracellular space] <=> Hydrogen [periplasm]

615. Hexadecanoate (n-C16:0) diffusion extracellular to periplasm
   Hexadecanoate (n-C16:0) [extracellular space] <=> Hexadecanoate (n-C16:0) [periplasm]

616. Hexadecanoate transport via proton symport, periplasmatic
   H+ [periplasm] + Hexadecanoate (n-C16:0) [periplasm] => H+ [cytosol] + Hexadecanoate (n-C16:0) [cytosol]

617. hexanesulfonate diffusion extracellular to periplasm
   hexanesulfonate [extracellular space] <=> hexanesulfonate [periplasm]

618. hexanesulfonate transport via ABC system, periplasmatic
   ATP [cytosol] + H2O [cytosol] + hexanesulfonate [periplasm] => ADP [cytosol] + H+ [cytosol] + hexanesulfonate [cytosol] + phosphate [cytosol]

619. Mercury (Hg+2) ABC transporter, periplasmatic
   ATP [cytosol] + H2O [cytosol] + Hg2+ [cytosol] => ADP [cytosol] + H+ [cytosol] + Hg2+ [periplasm] + phosphate [cytosol]

620. Hg2+ diffusion extracellular to periplasm
   Hg2+ [extracellular space] <=> Hg2+ [periplasm]

621. L-histidine diffusion extracellular to periplasm
   L-histidine [extracellular space] <=> L-histidine [periplasm]

622. Transport of L-Histidine by Y+ Transporter, periplasmatic
   L-histidine [cytosol] <=> L-histidine [periplasm]

623. L-histidine transport via ABC system, periplasmatic, EC 3.6.3.21
   ATP [cytosol] + H2O [cytosol] + L-histidine [periplasm] => ADP [cytosol] + H+ [cytosol] + L-histidine [cytosol] + phosphate [cytosol]

624. L histidine transport in via proton symport, periplasmatic
   H+ [periplasm] + L-histidine [periplasm] => H+ [cytosol] + L-histidine [cytosol]

625. Hesperetin 3,7-Diglucuronide diffusion extracellular to periplasm
   Hesperetin 3,7-Diglucuronide [extracellular space] <=> Hesperetin 3,7-Diglucuronide [periplasm]

626. Glucuronate transport in via proton symport Hesperetin 3 7-Diglucuronide, periplasmatic
   H+ [periplasm] + Hesperetin 3,7-Diglucuronide [periplasm] => H+ [cytosol] + Hesperetin 3,7-Diglucuronide [cytosol]

627. Hesperetin 3-O-Glucuronide 7-Sulfate diffusion extracellular to periplasm
   Hesperetin 3-O-Glucuronide 7-Sulfate [extracellular space] <=> Hesperetin 3-O-Glucuronide 7-Sulfate [periplasm]

628. Glucuronate transport in via proton symport Hesperetin 3-O-Glucuronide 7-Sulfate, periplasmatic
   H+ [periplasm] + Hesperetin 3-O-Glucuronide 7-Sulfate [periplasm] => H+ [cytosol] + Hesperetin 3-O-Glucuronide 7-Sulfate [cytosol]

629. Hesperetin 3-O-Glucuronide (Aglycone Of Hesperidin) diffusion extracellular to periplasm
   Hesperetin 3-O-Glucuronide (Aglycone Of Hesperidin) [extracellular space] <=> Hesperetin 3-O-Glucuronide (Aglycone Of Hesperidin) [periplasm]

630. Glucuronate transport in via proton symport Hesperetin 3-O-Glucuronide (Aglycone Of Hesperidin), periplasmatic
   H+ [periplasm] + Hesperetin 3-O-Glucuronide (Aglycone Of Hesperidin) [periplasm] => H+ [cytosol] + Hesperetin 3-O-Glucuronide (Aglycone Of Hesperidin) [cytosol]

631. beta-glucuronidase reaction product export Hesperetin 3-O-Glucuronide (Aglycone Of Hesperidin), periplasmatic
   Hesperetin 3-O-Glucuronide (Aglycone Of Hesperidin) [cytosol] => Hesperetin 3-O-Glucuronide (Aglycone Of Hesperidin) [periplasm]

632. beta-glucuronidase reaction product export Hesperetin 3-O-Sulfate, periplasmatic
   Hesperetin 3-O-Sulfate [cytosol] => Hesperetin 3-O-Sulfate [periplasm]

633. Hesperetin 3-O-Sulfate diffusion extracellular to periplasm
   Hesperetin 3-O-Sulfate [extracellular space] <=> Hesperetin 3-O-Sulfate [periplasm]

634. Hesperetin 7-O-Glucuronide 3-Sulfate diffusion extracellular to periplasm
   Hesperetin 7-O-Glucuronide 3-Sulfate [extracellular space] <=> Hesperetin 7-O-Glucuronide 3-Sulfate [periplasm]

635. Glucuronate transport in via proton symport Hesperetin 7-O-Glucuronide 3-Sulfate, periplasmatic
   H+ [periplasm] + Hesperetin 7-O-Glucuronide 3-Sulfate [periplasm] => H+ [cytosol] + Hesperetin 7-O-Glucuronide 3-Sulfate [cytosol]

636. Hesperetin 7-O-Glucuronide (Aglycone Of Hesperidin) diffusion extracellular to periplasm
   Hesperetin 7-O-Glucuronide (Aglycone Of Hesperidin) [extracellular space] <=> Hesperetin 7-O-Glucuronide (Aglycone Of Hesperidin) [periplasm]

637. Glucuronate transport in via proton symport Hesperetin 7-O-Glucuronide (Aglycone Of Hesperidin), periplasmatic
   H+ [periplasm] + Hesperetin 7-O-Glucuronide (Aglycone Of Hesperidin) [periplasm] => H+ [cytosol] + Hesperetin 7-O-Glucuronide (Aglycone Of Hesperidin) [cytosol]

638. beta-glucuronidase reaction product export Hesperetin 7-O-Glucuronide (Aglycone Of Hesperidin), periplasmatic
   Hesperetin 7-O-Glucuronide (Aglycone Of Hesperidin) [cytosol] => Hesperetin 7-O-Glucuronide (Aglycone Of Hesperidin) [periplasm]

639. beta-glucuronidase reaction product export Hesperetin 7-O-Sulfate, periplasmatic
   Hesperetin 7-O-Sulfate [cytosol] => Hesperetin 7-O-Sulfate [periplasm]

640. Hesperetin 7-O-Sulfate diffusion extracellular to periplasm
   Hesperetin 7-O-Sulfate [extracellular space] <=> Hesperetin 7-O-Sulfate [periplasm]

641. beta-glucuronidase reaction product export Hesperetin, periplasmatic
   Hesperetin [cytosol] => Hesperetin [periplasm]

642. Hesperetin diffusion extracellular to periplasm
   Hesperetin [extracellular space] <=> Hesperetin [periplasm]

643. Hypoxanthine diffusion extracellular to periplasm
   Hypoxanthine [extracellular space] <=> Hypoxanthine [periplasm]

644. Hypoxanthine transport irreversible, periplasmatic
   Hypoxanthine [periplasm] => Hypoxanthine [cytosol]

645. proton diffusion extracellular to periplasm
   H+ [extracellular space] <=> H+ [periplasm]

646. ibuprofen acyl glucuronide diffusion extracellular to periplasm
   ibuprofen acyl glucuronide [extracellular space] <=> ibuprofen acyl glucuronide [periplasm]

647. Glucuronate transport in via proton symport ibuprofen acyl glucuronide, periplasmatic
   H+ [periplasm] + ibuprofen acyl glucuronide [periplasm] => H+ [cytosol] + ibuprofen acyl glucuronide [cytosol]

648. beta-glucuronidase reaction product export ibuprofen-S, periplasmatic
   ibuprofen-S [cytosol] => ibuprofen-S [periplasm]

649. ibuprofen-S diffusion extracellular to periplasm
   ibuprofen-S [extracellular space] <=> ibuprofen-S [periplasm]

650. L-Idonate diffusion extracellular to periplasm
   L-Idonate [extracellular space] <=> L-Idonate [periplasm]

651. L-idonate transport via proton symport, reversible, periplasmatic, EC 3.6.3
   H+ [periplasm] + L-Idonate [periplasm] <=> H+ [cytosol] + L-Idonate [cytosol]

652. L-isoleucine diffusion extracellular to periplasm
   L-isoleucine [extracellular space] <=> L-isoleucine [periplasm]

653. L-isoleucine transport via ABC system, periplasmatic
   ATP [cytosol] + H2O [cytosol] + L-isoleucine [periplasm] => ADP [cytosol] + H+ [cytosol] + L-isoleucine [cytosol] + phosphate [cytosol]

654. L-isoleucine reversible transport via proton symport, periplasmatic
   H+ [periplasm] + L-isoleucine [periplasm] <=> H+ [cytosol] + L-isoleucine [cytosol]

655. Indomethacin Glucuronide diffusion extracellular to periplasm
   Indomethacin Glucuronide [extracellular space] <=> Indomethacin Glucuronide [periplasm]

656. Glucuronate transport in via proton symport Indomethacin Glucuronide, periplasmatic
   H+ [periplasm] + Indomethacin Glucuronide [periplasm] => H+ [cytosol] + Indomethacin Glucuronide [cytosol]

657. beta-glucuronidase reaction product export Indomethacin, periplasmatic
   Indomethacin [cytosol] => Indomethacin [periplasm]

658. Indomethacin diffusion extracellular to periplasm
   Indomethacin [extracellular space] <=> Indomethacin [periplasm]

659. indole-3-acetate diffusion extracellular to periplasm
   indole-3-acetate [extracellular space] <=> indole-3-acetate [periplasm]

660. Indole-3-acetate transport in via proton symport reversible, periplasmatic
   H+ [periplasm] + indole-3-acetate [periplasm] <=> H+ [cytosol] + indole-3-acetate [cytosol]

661. Indole diffusion extracellular to periplasm
   Indole [extracellular space] <=> Indole [periplasm]

662. Indole transport via proton symport, reversible, periplasmatic
   H+ [periplasm] + Indole [periplasm] <=> H+ [cytosol] + Indole [cytosol]

663. Inosine diffusion extracellular to periplasm
   Inosine [extracellular space] <=> Inosine [periplasm]

664. Inosine Transport in via Proton Symport, Reversible, periplasmatic
   H+ [periplasm] + Inosine [periplasm] <=> H+ [cytosol] + Inosine [cytosol]

665. Indanyl Glucuronide M1 diffusion extracellular to periplasm
   Indanyl Glucuronide M1 [extracellular space] <=> Indanyl Glucuronide M1 [periplasm]

666. Glucuronate transport in via proton symport Indanyl Glucuronide M1, periplasmatic
   H+ [periplasm] + Indanyl Glucuronide M1 [periplasm] => H+ [cytosol] + Indanyl Glucuronide M1 [cytosol]

667. beta-glucuronidase reaction product export Indinavir, periplasmatic
   Indinavir [cytosol] => Indinavir [periplasm]

668. Indinavir diffusion extracellular to periplasm
   Indinavir [extracellular space] <=> Indinavir [periplasm]

669. Isethionic acid diffusion extracellular to periplasm
   Isethionic acid [extracellular space] <=> Isethionic acid [periplasm]

670. isethionate transport via ABC system, periplasmatic
   ATP [cytosol] + H2O [cytosol] + Isethionic acid [periplasm] => ADP [cytosol] + H+ [cytosol] + Isethionic acid [cytosol] + phosphate [cytosol]

671. Isoniazid diffusion extracellular to periplasm
   Isoniazid [extracellular space] <=> Isoniazid [periplasm]

672. Isoniazid permease, periplasmatic
   Isoniazid [periplasm] <=> Isoniazid [cytosol]

673. Isosorbide 5-Mononitrate 2-Beta-D-Glucuronide diffusion extracellular to periplasm
   Isosorbide 5-Mononitrate 2-Beta-D-Glucuronide [extracellular space] <=> Isosorbide 5-Mononitrate 2-Beta-D-Glucuronide [periplasm]

674. Glucuronate transport in via proton symport Isosorbide 5-Mononitrate 2-Beta-D-Glucuronide, periplasmatic
   H+ [periplasm] + Isosorbide 5-Mononitrate 2-Beta-D-Glucuronide [periplasm] => H+ [cytosol] + Isosorbide 5-Mononitrate 2-Beta-D-Glucuronide [cytosol]

Subsystem: Transport, periplasmatic